Pathway: Chloroalkane and chloroalkene degradation - Streptococcus mutans UA159 (serotype c)
KEGG pathway smu00625
Organism: Streptococcus mutans UA159 (serotype c) (Prokaryotes > Bacteria > Bacilli > Streptococcus)
Genes are placed on KEGG's reference pathway by orthology. The organism may not use every step.
Class: Metabolism > Xenobiotics biodegradation and metabolism

Reactions:
  trans-3-Chloro-2-propene-1-ol => trans-3-Chloroallyl aldehyde. trans-3-Chloro-2-propene-1-ol + NAD+ <=> trans-3-Chloroallyl aldehyde + NADH + H+ (R05233, EC 1.1.1.1). Catalysed by S-(hydroxymethyl)glutathione dehydrogenase / alcohol dehydrogenase: adh (SMU_119); acetaldehyde dehydrogenase / alcohol dehydrogenase: adhE (SMU_148).
  cis-3-Chloro-2-propene-1-ol => cis-3-Chloroallyl aldehyde. cis-3-Chloro-2-propene-1-ol + NAD+ <=> cis-3-Chloroallyl aldehyde + NADH + H+ (R05234, EC 1.1.1.1). Catalysed by S-(hydroxymethyl)glutathione dehydrogenase / alcohol dehydrogenase: adh; acetaldehyde dehydrogenase / alcohol dehydrogenase: adhE.
